Cardiolipin Biosynthesis CL(8:0/15:0/21:0/25:0) (SMP0231775)

Organism: Homo sapiens
Category: Metabolite Pathway / Metabolic

Summary:
Cardiolipin (CL) is an important component of the inner mitochondrial membrane where it constitutes about 20% of the total lipid composition. It is essential for the optimal function of numerous enzymes that are involved in mitochondrial energy metabolism (Wikipedia). Cardiolipin biosynthesis occurs mainly in the mitochondria, but there also exists an alternative synthesis route for CDP-diacylglycerol that takes place in the endoplasmic reticulum. This second route may supplement this pathway. All membrane-localized enzymes are coloured dark green in the image. First, dihydroxyacetone phosphate (or glycerone phosphate) from glycolysis is used by the cytosolic enzyme glycerol-3-phosphate dehydrogenase [NAD(+)] to synthesize sn-glycerol 3-phosphate. Second, the mitochondrial outer membrane enzyme glycerol-3-phosphate acyltransferase esterifies an acyl-group to the sn-1 position of sn-glycerol 3-phosphate to form 1-acyl-sn-glycerol 3-phosphate (lysophosphatidic acid or LPA). Third, the enzyme 1-acyl-sn-glycerol-3-phosphate acyltransferase converts LPA into phosphatidic acid (PA or 1,2-diacyl-sn-glycerol 3-phosphate) by esterifying an acyl-group to the sn-2 position of the glycerol backbone. PA is then transferred to the inner mitochondrial membrane to continue cardiolipin synthesis. Fourth, magnesium-dependent phosphatidate cytidylyltransferase catalyzes the conversion of PA into CDP-diacylglycerol. Fifth, CDP-diacylglycerol--glycerol-3-phosphate 3-phosphatidyltransferase synthesizes phosphatidylglycerophosphate (PGP). Sixth, phosphatidylglycerophosphatase and protein-tyrosine phosphatase dephosphorylates PGP to form phosphatidylglycerol (PG). Last, cardiolipin synthase catalyzes the synthesis of cardiolipin by transferring a phosphatidyl group from a second CDP-diacylglycerol to PG. It requires a divalent metal cation cofactor.

Reactions among these elements:
1. Dihydroxyacetone phosphate + NADH => Glycerol 3-phosphate + NAD; catalysed by Glycerol-3-phosphate dehydrogenase [NAD(+)], cytoplasmic (GPD1)
2. Octanoyl-CoA + Glycerol 3-phosphate => Coenzyme A + LysoPA(8:0/0:0); catalysed by Glycerol-3-phosphate acyltransferase (GPAM)
3. LysoPA(8:0/0:0) + Pentadecanoyl-CoA => Coenzyme A + PA(8:0/15:0); catalysed by 1-Acyl-sn-glycerol-3-phosphate acyltransferase epsilon

Proteins:
Glycerol-3-phosphate dehydrogenase [NAD(+)], cytoplasmic (GPD1, P21695); 1-Acyl-sn-glycerol-3-phosphate acyltransferase epsilon (AGPAT5, Q9NUQ2); Phosphatidate cytidylyltransferase 2 (CDS2, O95674); CDP-diacylglycerol--glycerol-3-phosphate 3-phosphatidyltransferase, mitochondrial (PGS1, Q32NB8); Phosphatidylglycerophosphatase and protein-tyrosine phosphatase 1 (PTPMT1, Q8WUK0); Cardiolipin synthase (CRLS1, Q9UJA2); Glycerol-3-phosphate acyltransferase

Genes in the diagram:
GPAM

Metabolites:
Coenzyme A; Cytidine monophosphate; Cytidine triphosphate; Dihydroxyacetone phosphate; Glycerol 3-phosphate; Hydrogen Ion; LysoPA(8:0/0:0); NAD; NADH; Octanoyl-CoA; PA(8:0/15:0); Pentadecanoyl-CoA; PG(16:0/16:0); Phosphate; Pyrophosphate; Water

References:
PMID 16678169, PMID 21173190, PMID 22409430, PMID 18238778, PMID 24549054, PMID 7772607, PMID 14702039, PMID 17974005